Lactobacillus kunkeei strain LAan (Tjmoutinho/Lactobacillus): Amino sugar and nucleotide sugar metabolism
Organism: Apilactobacillus kunkeei
10 reactions and 8 genes.
The model file names no subsystems; reactions are grouped by the subsystem or pathway that their identifiers have in BiGG, VMH, KEGG or MetaCyc, so a group may be only a fragment of its pathway.

1. CDP-3,6-dideoxy-D-glucose 2-epimerase (rxn02975_c), EC 5.1.3.10
   CDPparatose <-> CDPtyvelose  (cytosol)
   Genes: 148814_._10_._peg_._972

2. UDP-N-acetylmuramate:NADP+ oxidoreductase (rxn02285_c), EC 1.1.1.158, 1.3.1.98
   NADP + UDP-MurNAc <-> NADPH + H+ + UDP-N-acetylglucosamine enolpyruvate  (cytosol)
   Genes: 148814_._10_._peg_._431

3. Phosphoenolpyruvate:UDP-N-acetyl-D-glucosamine 1-carboxyvinyl-transferase (rxn00461_c), EC 2.5.1.7
   UDP-N-acetylglucosamine + Phosphoenolpyruvate <-> Phosphate + UDP-N-acetylglucosamine enolpyruvate  (cytosol)
   Genes: 148814_._10_._peg_._324 or 148814_._10_._peg_._519

4. Acetyl-CoA:D-glucosamine-1-phosphate N-acetyltransferase (rxn03638_c), EC 2.3.1.157
   Acetyl-CoA + D-Glucosamine1-phosphate -> CoA + H+ + N-Acetyl-D-glucosamine1-phosphate  (cytosol)
   Genes: 148814_._10_._peg_._316 and 148814_._10_._peg_._316

5. UTP:N-acetyl-alpha-D-glucosamine-1-phosphate uridylyltransferase (rxn00293_c), EC 2.7.7.23
   UTP + N-Acetyl-D-glucosamine1-phosphate <-> PPi + UDP-N-acetylglucosamine  (cytosol)
   Genes: 148814_._10_._peg_._316 and 148814_._10_._peg_._316

6. UDP-N-acetyl-D-glucosamine 2-epimerase (rxn00292_c), EC 3.2.1.183, 5.1.3.14
   H2O + UDP-N-acetylglucosamine -> UDP + N-Acetyl-D-mannosamine  (cytosol)
   Genes: 148814_._10_._peg_._972

7. UDP-N-acetyl-D-glucosamine 4-epimerase (rxn00295_c), EC 5.1.3.2, 5.1.3.7
   UDP-N-acetylglucosamine <-> UDP-N-acetyl-D-galactosamine  (cytosol)
   Genes: 148814_._10_._peg_._1173

8. UDP-N-acetyl-D-glucosamine 2-epimerase (rxn00297_c), EC 5.1.3.14
   UDP-N-acetylglucosamine <-> UDP-N-acetyl-D-mannosamine  (cytosol)
   Genes: 148814_._10_._peg_._972

9. ATP:D-galacturonate 1-phosphotransferase (rxn01455_c), EC 2.7.1.44
   ATP + D-Galacturonate <-> ADP + H+ + D-Galacturonate 1-phosphate  (cytosol)
   Genes: 148814_._10_._peg_._761

10. D-Glucosamine 1-phosphate 1,6-phosphomutase (rxn01485_c), EC 5.4.2.10
   D-Glucosamine1-phosphate <-> D-Glucosamine phosphate  (cytosol)
   Genes: 148814_._10_._peg_._436

Genes: 148814_._10_._peg_._972, 148814_._10_._peg_._1173, 148814_._10_._peg_._431, 148814_._10_._peg_._324, 148814_._10_._peg_._519, 148814_._10_._peg_._316, 148814_._10_._peg_._761, 148814_._10_._peg_._436